One subsystem of Caccovivens_sp930990975_corn_gapFilled_adapted (ParkinsonLab/Chicken_microbiome), a genome-scale metabolic model of an organism or community that the file does not name: 25 reactions and 1 gene.
The model file names no subsystems; reactions are grouped by the subsystem or pathway that their identifiers have in BiGG, VMH, KEGG or MetaCyc, so a group may be only a fragment of its pathway.

1. 2,5-dioxopentanoate:NADP+ 5-oxidoreductase, EC 1.2.1.3, 1.1.1.70
   H2O + NADP + 2,5-Dioxopentanoate <-> 2 H+ + NADPH + 2-Oxoglutarate  (cytosol)
   Genes: k141_60_67386_66049

2. Acetaldehyde:NAD+ oxidoreductase, EC 1.2.1.3, 1.1.1.70
   H2O + NAD + Acetaldehyde -> 2 H+ + Acetate + NADH  (cytosol)
   Genes: k141_60_67386_66049

3. 3-aminopropanal:NAD+ oxidoreductase, EC 1.2.1.3, 1.1.1.70
   2 H+ + NADH + beta-Alanine <-> H2O + NAD + 3-Aminopropanal  (cytosol)
   Genes: k141_60_67386_66049

4. D-Glyceraldehyde:NAD+ oxidoreductase, EC 1.2.1.3, 1.1.1.70
   H2O + NAD + D-Glyceraldehyde -> 2 H+ + NADH + Glycerate  (cytosol)
   Genes: k141_60_67386_66049

5. 4-Aminobutyraldehyde:NAD+ oxidoreductase, EC 1.2.1.3, 1.1.1.70
   H2O + NADP + 4-Aminobutanal -> 2 H+ + NADPH + GABA  (cytosol)
   Genes: k141_60_67386_66049

6. 4-aminobutanal:NAD+ 1-oxidoreductase, EC 1.2.1.3, 1.1.1.70
   H2O + NAD + 4-Aminobutanal -> 2 H+ + NADH + GABA  (cytosol)
   Genes: k141_60_67386_66049

7. Indole-3-acetaldehyde:NAD+ oxidoreductase, EC 1.2.1.3, 1.1.1.70
   H2O + NAD + Indoleacetaldehyde <-> 2 H+ + NADH + Indoleacetate  (cytosol)
   Genes: k141_60_67386_66049

8. 2-Propyn-1-al:NAD+ oxidoreductase, EC 1.2.1.3, 1.1.1.70
   H2O + NAD + 2-Propyn-1-al <-> 2 H+ + NADH + Propynoate  (cytosol)
   Genes: k141_60_67386_66049

9. D-Glucuronolactone:NAD+ oxidoreductase, EC 1.2.1.3, 1.1.1.70
   2 H2O + NAD + Glucurone -> 3 H+ + NADH + D-Glucarate  (cytosol)
   Genes: k141_60_67386_66049

10. 4-Trimethylammoniobutanal:NAD+ 1-oxidoreductase, EC 1.2.1.3, 1.1.1.70
   H2O + NAD + 4-Trimethylammoniobutanal <-> 2 H+ + NADH + gamma-butyrobetaine  (cytosol)
   Genes: k141_60_67386_66049

11. 3,4-Dihydroxyphenylacetaldehyde:NAD+ oxidoreductase, EC 1.2.1.3, 1.1.1.70
   H2O + NAD + Protocatechuatealdehyde <-> 2 H+ + NADH + Homoprotocatechuate  (cytosol)
   Genes: k141_60_67386_66049

12. (S)-Methylmalonate semialdehyde:NAD+ oxidoreductase, EC 1.2.1.3, 1.1.1.70
   H2O + NAD + 3-Oxo-2-methylpropanoate <-> 2 H+ + NADH + Methylmalonate  (cytosol)
   Genes: k141_60_67386_66049

13. Imidazole acetaldehyde:NAD+ oxidoreductase, EC 1.2.1.3, 1.1.1.70
   H2O + NAD + Imidazole acetaldehyde <-> 2 H+ + NADH + 4-Imidazoleacetate  (cytosol)
   Genes: k141_60_67386_66049

14. 3alpha,7alpha-Dihydroxy-5beta-cholestan-26-al:NAD+ oxidoreductase, EC 1.2.1.3, 1.1.1.70
   H2O + NAD + 3alpha,7alpha-Dihydroxy-5beta-cholestan-26-al <-> 2 H+ + NADH + 3alpha,7alpha-Dihydroxy-5beta-cholestanate  (cytosol)
   Genes: k141_60_67386_66049

15. 3,4-Dihydroxymandelaldehyde:NAD+ oxidoreductase, EC 1.2.1.3, 1.1.1.70
   H2O + NAD + 3,4-Dihydroxymandelaldehyde <-> 2 H+ + NADH + Dihydroxymandelic acid  (cytosol)
   Genes: k141_60_67386_66049

16. 3-Methoxy-4-hydroxyphenylglycolaldehyde:NAD+ oxidoreductase, EC 1.2.1.3, 1.1.1.70
   H2O + NAD + 3-Methoxy-4-hydroxyphenylglycolaldehyde <-> 2 H+ + NADH + Vanillylmandelic acid  (cytosol)
   Genes: k141_60_67386_66049

17. 5-Hydroxyindoleacetaldehyde:NAD+ oxidoreductase, EC 1.2.1.3, 1.1.1.70
   H2O + NAD + 5-Hydroxyindoleacetaldehyde <-> 2 H+ + NADH + 5-Hydroxyindoleacetate  (cytosol)
   Genes: k141_60_67386_66049

18. N4-Acetylaminobutanal:NAD+ oxidoreductase, EC 1.2.1.3, 1.1.1.70
   H2O + NAD + N4-Acetylaminobutanal <-> 2 H+ + NADH + 4-Acetamidobutanoate  (cytosol)
   Genes: k141_60_67386_66049

19. Chloroacetaldehyde:NAD+ oxidoreductase, EC 1.2.1.3, 1.1.1.70
   H2O + NAD + 2-Chloroethanal <-> 2 H+ + NADH + Chloroacetic acid  (cytosol)
   Genes: k141_60_67386_66049

20. Aldehyde:NAD+ oxidoreductase, EC 1.2.1.3, 1.1.1.70
   H2O + NAD + Perillaldehyde <-> 2 H+ + NADH + Perillic acid  (cytosol)
   Genes: k141_60_67386_66049

21. 1-octanal dehydrogenase (NAD+), EC 1.2.1.3, 1.1.1.70
   H2O + NAD + octanal <-> 2 H+ + NADH + octanoate  (cytosol)
   Genes: k141_60_67386_66049

22. fatty aldehyde dehydrogenase, EC 1.2.1.3, 1.1.1.70
   H2O + NAD + 1-Octanal <-> 2 H+ + NADH + octanoate  (cytosol)
   Genes: k141_60_67386_66049

23. aldehyde dehydrogenase, putative / antiquitin, putative, EC 1.2.1.3, 1.1.1.70
   H2O + NADP + Acetaldehyde -> 2 H+ + NADPH + Acetate  (cytosol)
   Genes: k141_60_67386_66049

24. 3-Butyn-1-al:NAD+ oxidoreductase, EC 1.2.1.3, 1.1.1.70
   H2O + NAD + 3-Butyn-1-al <-> 2 H+ + NADH + 3-Butynoate  (cytosol)
   Genes: k141_60_67386_66049

25. ALDEHYDE DEHYDROGENASE, EC 1.2.1.3, 1.1.1.70
   H2O + NAD + 2-Oxopropanal -> 2 H+ + Pyruvate + NADH  (cytosol)
   Genes: k141_60_67386_66049

Subsystem: hypotaurine degradation